One subsystem of KBase model GCF_000512205.2, a genome-scale metabolic model of Sphingomonas sanxanigenens DSM 19645 = NX02: 11 reactions and 10 genes.
The model file names no subsystems; reactions are grouped by the subsystem or pathway that their identifiers have in BiGG, VMH, KEGG or MetaCyc, so a group may be only a fragment of its pathway.

reaction | equation | compartment | EC | gene rule | PMID
CoA:apo-[acyl-carrier-protein] pantetheinephosphotransferase | CoA + apo-ACP <-> Adenosine 3-5-bisphosphate + ACP | cytosol | 2.7.8.-, 2.7.8.7 | NX02_RS26340 | -
ATP:pantothenate 4'-phosphotransferase | ATP + PAN <-> ADP + H+ + 4-phosphopantothenate | cytosol | 2.7.1.33 | NX02_RS22795 | -
(R)-4'-Phosphopantothenate:L-cysteine ligase | CTP + L-Cysteine + 4-phosphopantothenate -> PPi + CMP + 2 H+ + (R)-4'-Phosphopantothenoyl-L-cysteine | cytosol | 6.3.2.5 | NX02_RS28625 | -
N-[(R)-4'-Phosphopantothenoyl]-L-cysteine carboxy-lyase | H+ + (R)-4'-Phosphopantothenoyl-L-cysteine -> CO2 + Phosphopantetheine | cytosol | 4.1.1.36 | NX02_RS28625 | -
ATP:pantetheine-4'-phosphate adenylyltransferase | ATP + Phosphopantetheine <-> PPi + Dephospho-CoA | cytosol | 2.7.7.3 | NX02_RS21605 | -
ATP:dephospho-CoA 3'-phosphotransferase | ATP + Dephospho-CoA -> ADP + CoA + H+ | cytosol | 2.7.1.24 | NX02_RS24465 | -
(R)-4'-Phosphopantothenate:L-cysteine ligase | ATP + L-Cysteine + 4-phosphopantothenate -> PPi + AMP + 2 H+ + (R)-4'-Phosphopantothenoyl-L-cysteine | cytosol | 6.3.2.5, 6.3.2.51 | NX02_RS28625 | -
(R)-Pantoate:NADP+ 2-oxidoreductase | NADP + Pantoate <-> NADPH + H+ + 2-Dehydropantoate | cytosol | 1.1.1.169 | NX02_RS05230 or NX02_RS22580 | -
5,10-Methylenetetrahydrofolate:3-methyl-2-oxobutanoate hydroxymethyltransferase | H2O + 3-Methyl-2-oxobutanoate + 5-10-Methylenetetrahydrofolate <-> Tetrahydrofolate + 2-Dehydropantoate | cytosol | 2.1.2.11 | NX02_RS25875 | -
2,3-Dihydroxy-3-methylbutanoate:NADP+ oxidoreductase (isomerizing) | NADPH + H+ + ALCTT <-> NADP + 2,3-Dihydroxy-isovalerate | cytosol | 1.1.1.86 | NX02_RS05230 | -
2,3-Dihydroxy-3-methylbutanoate hydro-lyase | 2,3-Dihydroxy-isovalerate -> H2O + 3-Methyl-2-oxobutanoate | cytosol | 4.2.1.9 | NX02_RS25210 and NX02_RS01220 | -

Genes: NX02_RS28625, NX02_RS25210, NX02_RS01220, NX02_RS24465, NX02_RS21605, NX02_RS26340, NX02_RS22795, NX02_RS05230, NX02_RS22580, NX02_RS25875

Subsystem: Pantothenate and CoA biosynthesis